One subsystem of AGORA2 Staphylococcus aureus subsp aureus TCH130, a genome-scale metabolic model of Staphylococcus aureus subsp aureus TCH130, version 2.01: 23 reactions and 14 genes.

reaction | equation | compartment | EC | gene rule | PMID
Carbamoyl-Phosphate Synthase (Glutamine-Hydrolysing) | 2 ATP + L-glutamine + H2O + Bicarbonate -> 2 ADP + Carbamoyl phosphate + L-glutamate + 2 H+ + phosphate | cytosol | 6.3.5.5 | 548474.3.1110_1.peg or 548474.3.1111_4.peg | -
aspartate carbamoyltransferase | L-aspartate + Carbamoyl phosphate -> N-Carbamoyl-L-aspartate + H+ + phosphate | cytosol | 2.1.3.2 | 548474.3.1113_5.peg | -
Dihydroorotase | (S)-dihydroorotate + H2O <-> N-Carbamoyl-L-aspartate + H+ | cytosol | 3.5.2.3 | 548474.3.1112_6.peg | -
CTP Synthase (Glutamine) | ATP + L-glutamine + H2O + UTP -> ADP + CTP + L-glutamate + 2 H+ + phosphate | cytosol | 6.3.4.2 | 548474.3.1902_19.peg | -
dihydoorotic acid dehydrogenase (quinone8) | (S)-dihydroorotate + Ubiquinone-8 -> Orotate + Ubiquinol-8 | cytosol | 1.3.5.2 | 548474.3.283_7.peg | -
Orotidine-5-phosphate pyrophosphate phosphoribosyltransferase | Orotate + 5-Phospho-alpha-D-ribose 1-diphosphate -> Orotidine 5-phosphate + Diphosphate | cytosol | 2.4.2.10 | 548474.3.1108_13.peg | -
Orotidine-5-Phosphate Decarboxylase | H+ + Orotidine 5-phosphate -> CO2 + UMP | cytosol | 4.1.1.23 | 548474.3.1109_14.peg | -
dihydroorotic acid (menaquinone-8) | (S)-dihydroorotate + Menaquinone 8 -> Menaquinol 8 + Orotate | cytosol | 1.3.5.2 | 548474.3.283_7.peg | -
Uridine Kinase (ATP:Uridine) | ATP + Uridine -> ADP + H+ + UMP | cytosol | 2.7.1.213, 2.7.1.48 | HMPREF0774_RS07640 | -
cytidine kinase (dCTP:Cytidine) | Cytidine + dCTP -> CMP + dCDP + H+ | cytosol | 2.7.1.48 | HMPREF0774_RS07640 | -
cytidine kinase (dUTP:Cytidine) | Cytidine + dUTP -> CMP + dUDP + H+ | cytosol | 2.7.1.48 | HMPREF0774_RS07640 | -
cytidine kinase (dATP:Cytidine) | Cytidine + dATP -> CMP + dADP + H+ | cytosol | 2.7.1.48 | HMPREF0774_RS07640 | -
cytidine kinase (dGTP:Cytidine) | Cytidine + dGTP -> CMP + dGDP + H+ | cytosol | 2.7.1.48 | HMPREF0774_RS07640 | -
cytidine kinase (dTTP:Cytidine) | Cytidine + dTTP -> CMP + dTDP + H+ | cytosol | 2.7.1.48 | HMPREF0774_RS07640 | -
uridine kinase (GTP:Uridine) | GTP + Uridine -> GDP + H+ + UMP | cytosol | 2.7.1.48 | HMPREF0774_RS07640 | -
uridine kinase (ITP:Uridine) | ITP(3-) + Uridine -> H+ + IDP(3-) + UMP | cytosol | 2.7.1.48 | HMPREF0774_RS07640 | -
uridine kinase (UTP:Uridine) | Uridine + UTP -> H+ + UDP + UMP | cytosol | 2.7.1.48 | HMPREF0774_RS07640 | -
uridine kinase (dCTP:Uridine) | dCTP + Uridine -> dCDP + H+ + UMP | cytosol | 2.7.1.48 | HMPREF0774_RS07640 | -
uridine kinase (dUTP:Uridine) | dUTP + Uridine -> dUDP + H+ + UMP | cytosol | 2.7.1.48 | HMPREF0774_RS07640 | -
uridine kinase (dATP:Uridine) | dATP + Uridine -> dADP + H+ + UMP | cytosol | 2.7.1.48 | HMPREF0774_RS07640 | -
uridine kinase (dGTP:Uridine) | dGTP + Uridine -> dGDP + H+ + UMP | cytosol | 2.7.1.48 | HMPREF0774_RS07640 | -
uridine kinase (dTTP:Uridine) | dTTP + Uridine -> dTDP + H+ + UMP | cytosol | 2.7.1.48 | HMPREF0774_RS07640 | -
yUMP synthetase | alpha-D-Ribose 5-phosphate + uracil <-> H2O + Pseudouridine 5-phosphate | cytosol | 4.2.1.70 | (HMPREF0774_RS09315 and HMPREF0774_RS07245) or (HMPREF0774_RS14815 and HMPREF0774_RS09680 and unknown genes and HMPREF0774_RS08215) | -

Subsystem: Pyrimidine synthesis